Vitamins and Cofactor Biosynthesis in Limosilactobacillus reuteri
Subsystem of Lreu_ca_0531 (Lactobacillus_reuteri_MM41A_GEM), a genome-scale metabolic model of Limosilactobacillus reuteri. It holds 4 reactions and 2 genes.
The model file names no subsystems; reactions are grouped by the subsystem or pathway that their identifiers have in BiGG, VMH, KEGG or MetaCyc, so a group may be only a fragment of its pathway.

1. Hydroxymethylpyrimidine kinase (CTP)
   4-Amino-5-hydroxymethyl-2-methylpyrimidine + CTP => 4-Amino-2-methyl-5-phosphomethylpyrimidine + CDP + H+  (cytosol)
   Genes: G_MBLCLPDI_01139

2. Hydroxymethylpyrimidine kinase (UTP)
   4-Amino-5-hydroxymethyl-2-methylpyrimidine + UTP => 4-Amino-2-methyl-5-phosphomethylpyrimidine + H+ + UDP  (cytosol)
   Genes: G_MBLCLPDI_01139

3. Hydroxymethylpyrimidine kinase (GTP)
   4-Amino-5-hydroxymethyl-2-methylpyrimidine + GTP => 4-Amino-2-methyl-5-phosphomethylpyrimidine + GDP + H+  (cytosol)
   Genes: G_MBLCLPDI_01139

4. Phosphopantothenate-cysteine ligase, EC 6.3.2.5
   D-4'-Phosphopantothenate + CTP + L-Cysteine => N-((R)-4-Phosphopantothenoyl)-L-cysteine + CDP + H+ + Phosphate  (cytosol)
   Genes: G_MBLCLPDI_01306